One subsystem of blankName (saracardoso/Metabolic_Models), a genome-scale metabolic model of Homo sapiens: 4034 reactions and 586 genes (part 20 of 21).

3797. Uptake of P-Cresol Sulfate
   P-Cresol Sulfate [extracellular] → P-Cresol Sulfate [cytosol]
   Evidence: PMID 21343587 Closed in the default model.

3798. 3-Hydroxycinnamic Acid Uptake
   3-Hydroxycinnamic Acid [extracellular] → 3-Hydroxycinnamic Acid [cytosol]
   Evidence: PMID 12904817 Closed in the default model.

3799. 3-Hydroxycinanmic Acid Secretion
   3-Hydroxycinnamic Acid [cytosol] → 3-Hydroxycinnamic Acid [extracellular]
   Evidence: PMID 12904817 Closed in the default model.

3800. 3-Hydroxyphenylpropionic Acid Uptake
   3-Hydroxyphenylpropionic Acid (3-Hppa) [extracellular] → 3-Hydroxyphenylpropionic Acid (3-Hppa) [cytosol]
   Evidence: PMID 12904817, 12663291 Closed in the default model.

3801. 3-Hydroxyphenylpropionic Acid Secretion
   3-Hydroxyphenylpropionic Acid (3-Hppa) [cytosol] → 3-Hydroxyphenylpropionic Acid (3-Hppa) [extracellular]
   Evidence: PMID 12904817, 12663291 Closed in the default model.

3802. Transport of L-Normetanephrine
   normetanephrine [extracellular] → normetanephrine [cytosol]
   Evidence: PMID 24870542 Closed in the default model.

3803. L-Normetanephrine Seceretion via Secretory Vesicle (ATP Driven)
   2 ATP [cytosol] + 2 H2O [cytosol] + 3 normetanephrine [cytosol] → 2 ADP [cytosol] + 2 H+ [cytosol] + 2 Pi [cytosol] + 3 normetanephrine [extracellular]
   Evidence: PMID 21749716

3804. N-Acetylneuraminate Proton Symport, EC 3.1.4.12
   H+ [extracellular] + N-acetylneuraminate [extracellular] → H+ [cytosol] + N-acetylneuraminate [cytosol]
   Evidence: PMID 21749716

3805. N-Acetylneuraminate Export
   N-acetylneuraminate [cytosol] → N-acetylneuraminate [extracellular]
   Evidence: PMID 25901891 Closed in the default model.

3806. Transport of 1-Phosphatidyl-1D-Myo-Inositol
   PI pool [cytosol] → PI pool [extracellular]
   Evidence: PMID 8145081 Closed in the default model.

3807. Transport of 1-Phosphatidyl-1D-Myo-Inositol, Vescicular, EC 3.6.3.44, 3.6.3.1
   PI pool [extracellular] → PI pool [cytosol]
   Evidence: PMID 10856719

3808. Transport of 1-Palmitoylglycerophosphoinositol
   1-Palmitoylglycerophosphoinositol [cytosol] → 1-Palmitoylglycerophosphoinositol [extracellular]
   Evidence: PMID 8145081 Closed in the default model.

3809. Transport of 1-Palmitoylglycerophosphoinositol, Vescicular
   1-Palmitoylglycerophosphoinositol [extracellular] → 1-Palmitoylglycerophosphoinositol [cytosol]
   Evidence: PMID 10856719 Closed in the default model.

3810. Transport of 1-Arachidonoylglycerophosphoinositol
   1-Arachidonoylglycerophosphoinositol [cytosol] → 1-Arachidonoylglycerophosphoinositol [extracellular]
   Evidence: PMID 8145081 Closed in the default model.

3811. Transport of 1-Arachidonoylglycerophosphoinositol, Vescicular
   1-Arachidonoylglycerophosphoinositol [extracellular] → 1-Arachidonoylglycerophosphoinositol [cytosol]
   Evidence: PMID 10856719 Closed in the default model.

3812. Transport of 1-Stearoylglycerophosphoinositol
   1-Stearoylglycerophosphoinositol [cytosol] → 1-Stearoylglycerophosphoinositol [extracellular]
   Evidence: PMID 8145081 Closed in the default model.

3813. Transport of 1-Stearoylglycerophosphoinositol, Vescicular
   1-Stearoylglycerophosphoinositol [extracellular] → 1-Stearoylglycerophosphoinositol [cytosol]
   Evidence: PMID 10856719 Closed in the default model.

3814. Transport of 1-Docosahexenoylglycerophosphocholine (Delta 4, 7, 10, 13, 16, 19), Sn1-Lpc (22:6), EC 3.6.3.44, 3.6.3.1
   ATP [cytosol] + H2O [cytosol] + 1-Docosahexenoylglycerophosphocholine (Delta 4, 7, 10, 13, 16, 19), Sn1-Lpc (22:6) [cytosol] → ADP [cytosol] + H+ [cytosol] + Pi [cytosol] + 1-Docosahexenoylglycerophosphocholine (Delta 4, 7, 10, 13, 16, 19), Sn1-Lpc (22:6) [extracellular]
   Genes: ABCB4 or ATP8B1 or ATP8B2 or ABCA1 or ATP10A
   Evidence: PMID 9070263, 11355874, 25947375 Closed in the default model.

3815. Transport of 1-Docosahexenoylglycerophosphocholine (Delta 4, 7, 10, 13, 16, 19), Sn1-Lpc (22:6), Vescicular, EC 3.6.3.44, 3.6.3.1
   1-Docosahexenoylglycerophosphocholine (Delta 4, 7, 10, 13, 16, 19), Sn1-Lpc (22:6) [extracellular] → 1-Docosahexenoylglycerophosphocholine (Delta 4, 7, 10, 13, 16, 19), Sn1-Lpc (22:6) [cytosol]
   Evidence: PMID 10856719 Closed in the default model.

3816. Transport of 2-Linoleoylglycerophosphocholine, EC 3.6.3.44, 3.6.3.1
   ATP [cytosol] + H2O [cytosol] + 2-Linoleoylglycerophosphocholine [cytosol] → ADP [cytosol] + H+ [cytosol] + Pi [cytosol] + 2-Linoleoylglycerophosphocholine [extracellular]
   Genes: ABCB4 or ATP8B1 or ATP8B2 or ABCA1 or ATP10A
   Evidence: PMID 9070263, 11355874, 25947375 Closed in the default model.

3817. Transport of 2-Linoleoylglycerophosphocholine, Vescicular
   2-Linoleoylglycerophosphocholine [extracellular] → 2-Linoleoylglycerophosphocholine [cytosol]
   Evidence: PMID 10856719 Closed in the default model.

3818. Transport of 2-Oleoylglycerophosphocholine, EC 3.6.3.44, 3.6.3.1
   ATP [cytosol] + H2O [cytosol] + 2-Oleoylglycerophosphocholine [cytosol] → ADP [cytosol] + H+ [cytosol] + Pi [cytosol] + 2-Oleoylglycerophosphocholine [extracellular]
   Genes: ABCB4 or ATP8B1 or ATP8B2 or ABCA1 or ATP10A
   Evidence: PMID 9070263, 11355874, 25947375 Closed in the default model.

3819. Transport of 2-Oleoylglycerophosphocholine, Vescicular
   2-Oleoylglycerophosphocholine [extracellular] → 2-Oleoylglycerophosphocholine [cytosol]
   Evidence: PMID 10856719 Closed in the default model.

3820. Transport of 2-Stearoylglycerophosphocholine, EC 3.6.3.44, 3.6.3.1
   ATP [cytosol] + H2O [cytosol] + 2-Stearoylglycerophosphocholine [cytosol] → ADP [cytosol] + H+ [cytosol] + Pi [cytosol] + 2-Stearoylglycerophosphocholine [extracellular]
   Genes: ABCB4 or ATP8B1 or ATP8B2 or ABCA1 or ATP10A
   Evidence: PMID 9070263, 11355874, 25947375 Closed in the default model.

3821. Transport of 2-Stearoylglycerophosphocholine, Vescicular
   2-Stearoylglycerophosphocholine [extracellular] → 2-Stearoylglycerophosphocholine [cytosol]
   Evidence: PMID 10856719 Closed in the default model.

3822. Transport of 1-Arachidonoyl-Glycero-3-Phosphocholine, EC 3.6.3.44, 3.6.3.1
   ATP [cytosol] + H2O [cytosol] + 1-Arachidonoyl-Glycero-3-Phosphocholine [cytosol] → ADP [cytosol] + H+ [cytosol] + Pi [cytosol] + 1-Arachidonoyl-Glycero-3-Phosphocholine [extracellular]
   Genes: ABCB4 or ATP8B1 or ATP8B2 or ABCA1 or ATP10A
   Evidence: PMID 9070263, 11355874, 25947375 Closed in the default model.

3823. Transport of 1-Arachidonoyl-Glycero-3-Phosphocholine, Vescicular
   1-Arachidonoyl-Glycero-3-Phosphocholine [extracellular] → 1-Arachidonoyl-Glycero-3-Phosphocholine [cytosol]
   Evidence: PMID 10856719 Closed in the default model.

3824. Transport of 1-Docosahexaenoylglycerophosphocholine, EC 3.6.3.44, 3.6.3.1
   ATP [cytosol] + H2O [cytosol] + 1-Docosahexaenoylglycerophosphocholine [cytosol] → ADP [cytosol] + H+ [cytosol] + Pi [cytosol] + 1-Docosahexaenoylglycerophosphocholine [extracellular]
   Genes: ABCB4 or ATP8B1 or ATP8B2 or ABCA1 or ATP10A
   Evidence: PMID 9070263, 11355874, 25947375 Closed in the default model.

3825. Transport of 1-Docosahexaenoylglycerophosphocholine, Vescicular
   1-Docosahexaenoylglycerophosphocholine [extracellular] → 1-Docosahexaenoylglycerophosphocholine [cytosol]
   Evidence: PMID 10856719 Closed in the default model.

3826. Transport of 1-Eicosadienoylglycerophosphocholine (Delta 11, 14), EC 3.6.3.44, 3.6.3.1
   ATP [cytosol] + H2O [cytosol] + 1-Eicosadienoylglycerophosphocholine (Delta 11,14) [cytosol] → ADP [cytosol] + H+ [cytosol] + Pi [cytosol] + 1-Eicosadienoylglycerophosphocholine (Delta 11,14) [extracellular]
   Genes: ABCB4 or ATP8B1 or ATP8B2 or ABCA1 or ATP10A
   Evidence: PMID 9070263, 11355874, 25947375 Closed in the default model.

3827. Transport of 1-Eicosadienoylglycerophosphocholine (Delta 11, 14), Vescicular
   1-Eicosadienoylglycerophosphocholine (Delta 11,14) [extracellular] → 1-Eicosadienoylglycerophosphocholine (Delta 11,14) [cytosol]
   Evidence: PMID 10856719 Closed in the default model.

3828. Transport of 1-Eicosatrienoylglycerophosphocholine (Delta 11, 14, 17), EC 3.6.3.44, 3.6.3.1
   ATP [cytosol] + H2O [cytosol] + 1-Eicosatrienoylglycerophosphocholine (Delta 11, 14, 17) [cytosol] → ADP [cytosol] + H+ [cytosol] + Pi [cytosol] + 1-Eicosatrienoylglycerophosphocholine (Delta 11, 14, 17) [extracellular]
   Genes: ABCB4 or ATP8B1 or ATP8B2 or ABCA1 or ATP10A
   Evidence: PMID 9070263, 11355874, 25947375 Closed in the default model.

3829. Transport of 1-Eicosatrienoylglycerophosphocholine (Delta 11, 14, 17), Vescicular
   1-Eicosatrienoylglycerophosphocholine (Delta 11, 14, 17) [extracellular] → 1-Eicosatrienoylglycerophosphocholine (Delta 11, 14, 17) [cytosol]
   Evidence: PMID 10856719 Closed in the default model.

3830. Transport of 1-Heptadecanoylglycerophosphocholine, EC 3.6.3.44, 3.6.3.1
   ATP [cytosol] + H2O [cytosol] + 1-Heptadecanoylglycerophosphocholine [cytosol] → ADP [cytosol] + H+ [cytosol] + Pi [cytosol] + 1-Heptadecanoylglycerophosphocholine [extracellular]
   Genes: ABCB4 or ATP8B1 or ATP8B2 or ABCA1 or ATP10A
   Evidence: PMID 9070263, 11355874, 25947375 Closed in the default model.

3831. Transport of 1-Heptadecanoylglycerophosphocholine, Vescicular
   1-Heptadecanoylglycerophosphocholine [extracellular] → 1-Heptadecanoylglycerophosphocholine [cytosol]
   Evidence: PMID 10856719 Closed in the default model.

3832. Transport of 1-Linoleoylglycerophosphocholine (Delta 9, 12), EC 3.6.3.44, 3.6.3.1
   ATP [cytosol] + H2O [cytosol] + 1-Linoleoylglycerophosphocholine (Delta 9,12) [cytosol] → ADP [cytosol] + H+ [cytosol] + Pi [cytosol] + 1-Linoleoylglycerophosphocholine (Delta 9,12) [extracellular]
   Genes: ABCB4 or ATP8B1 or ATP8B2 or ABCA1 or ATP10A
   Evidence: PMID 9070263, 11355874, 25947375 Closed in the default model.

3833. Transport of 1-Linoleoylglycerophosphocholine (Delta 9, 12), Vescicular, EC 3.6.3.44, 3.6.3.1
   1-Linoleoylglycerophosphocholine (Delta 9,12) [extracellular] → 1-Linoleoylglycerophosphocholine (Delta 9,12) [cytosol]
   Evidence: PMID 10856719 Closed in the default model.

3834. Transport of 1-Myristoylglycerophosphocholine, EC 3.6.3.44, 3.6.3.1
   ATP [cytosol] + H2O [cytosol] + 1-Myristoylglycerophosphocholine [cytosol] → ADP [cytosol] + H+ [cytosol] + Pi [cytosol] + 1-Myristoylglycerophosphocholine [extracellular]
   Genes: ABCB4 or ATP8B1 or ATP8B2 or ABCA1 or ATP10A
   Evidence: PMID 9070263, 11355874, 25947375 Closed in the default model.

3835. Transport of 1-Myristoylglycerophosphocholine, Vescicular
   1-Myristoylglycerophosphocholine [extracellular] → 1-Myristoylglycerophosphocholine [cytosol]
   Evidence: PMID 10856719 Closed in the default model.

3836. Transport of 1-Pentadecanoylglycerophosphocholine, Sn1-Lpc (15:0), EC 3.6.3.44, 3.6.3.1
   ATP [cytosol] + H2O [cytosol] + 1-Pentadecanoylglycerophosphocholine, Sn1-Lpc (15:0) [cytosol] → ADP [cytosol] + H+ [cytosol] + Pi [cytosol] + 1-Pentadecanoylglycerophosphocholine, Sn1-Lpc (15:0) [extracellular]
   Genes: ABCB4 or ATP8B1 or ATP8B2 or ABCA1 or ATP10A
   Evidence: PMID 9070263, 11355874, 25947375 Closed in the default model.

3837. Transport of 1-Pentadecanoylglycerophosphocholine, Sn1-Lpc (15:0), Vescicular
   1-Pentadecanoylglycerophosphocholine, Sn1-Lpc (15:0) [extracellular] → 1-Pentadecanoylglycerophosphocholine, Sn1-Lpc (15:0) [cytosol]
   Evidence: PMID 10856719 Closed in the default model.

3838. Transport of 1-Octadeca-Trienoylglycerophosphocholine, Sn1-Lpc (18:3, Delta 9, 12, 15), EC 3.6.3.44, 3.6.3.1
   ATP [cytosol] + H2O [cytosol] + 1-Octadeca-Trienoylglycerophosphocholine, Sn1-Lpc (18:3, Delta 9, 12, 15) [cytosol] → ADP [cytosol] + H+ [cytosol] + Pi [cytosol] + 1-Octadeca-Trienoylglycerophosphocholine, Sn1-Lpc (18:3, Delta 9, 12, 15) [extracellular]
   Genes: ABCB4 or ATP8B1 or ATP8B2 or ABCA1 or ATP10A
   Evidence: PMID 9070263, 11355874, 25947375 Closed in the default model.

3839. Transport of 1-Octadeca-Trienoylglycerophosphocholine, Sn1-Lpc (18:3, Delta 9, 12, 15), Vescicular
   1-Octadeca-Trienoylglycerophosphocholine, Sn1-Lpc (18:3, Delta 9, 12, 15) [extracellular] → 1-Octadeca-Trienoylglycerophosphocholine, Sn1-Lpc (18:3, Delta 9, 12, 15) [cytosol]
   Evidence: PMID 10856719 Closed in the default model.

3840. Transport of 1-Octadeca-Trienoylglycerophosphocholine, Sn1-Lpc (18:3, Delta 6, 9, 12), EC 3.6.3.44, 3.6.3.1
   ATP [cytosol] + H2O [cytosol] + 1-Octadeca-Trienoylglycerophosphocholine, Sn1-Lpc (18:3, Delta 6, 9, 12) [cytosol] → ADP [cytosol] + H+ [cytosol] + Pi [cytosol] + 1-Octadeca-Trienoylglycerophosphocholine, Sn1-Lpc (18:3, Delta 6, 9, 12) [extracellular]
   Genes: ABCB4 or ATP8B1 or ATP8B2 or ABCA1 or ATP10A
   Evidence: PMID 9070263, 11355874, 25947375 Closed in the default model.

3841. Transport of 1-Octadeca-Trienoylglycerophosphocholine, Sn1-Lpc (18:3, Delta 6, 9, 12), Vescicular
   1-Octadeca-Trienoylglycerophosphocholine, Sn1-Lpc (18:3, Delta 6, 9, 12) [extracellular] → 1-Octadeca-Trienoylglycerophosphocholine, Sn1-Lpc (18:3, Delta 6, 9, 12) [cytosol]
   Evidence: PMID 10856719 Closed in the default model.

3842. Transport of 1-NoNADecanoylglycerophosphocholine, Sn1-Lpc (19:0), EC 3.6.3.44, 3.6.3.1
   ATP [cytosol] + H2O [cytosol] + 1-Nonadecanoylglycerophosphocholine, Sn1-Lpc (19:0) [cytosol] → ADP [cytosol] + H+ [cytosol] + Pi [cytosol] + 1-Nonadecanoylglycerophosphocholine, Sn1-Lpc (19:0) [extracellular]
   Genes: ABCB4 or ATP8B1 or ATP8B2 or ABCA1 or ATP10A
   Evidence: PMID 9070263, 11355874, 25947375 Closed in the default model.

3843. Transport of 1-NoNADecanoylglycerophosphocholine, Sn1-Lpc (19:0), Vescicular, EC 3.6.3.44, 3.6.3.1
   1-Nonadecanoylglycerophosphocholine, Sn1-Lpc (19:0) [extracellular] → 1-Nonadecanoylglycerophosphocholine, Sn1-Lpc (19:0) [cytosol]
   Evidence: PMID 10856719 Closed in the default model.

3844. Transport of 1-Eicosenoylglycerophosphocholine (Delta 11) , Sn1-Lpc (20:1), EC 3.6.3.44, 3.6.3.1
   ATP [cytosol] + H2O [cytosol] + 1-Eicosenoylglycerophosphocholine (Delta 11) ,Sn1-Lpc (20:1) [cytosol] → ADP [cytosol] + H+ [cytosol] + Pi [cytosol] + 1-Eicosenoylglycerophosphocholine (Delta 11) ,Sn1-Lpc (20:1) [extracellular]
   Genes: ABCB4 or ATP8B1 or ATP8B2 or ABCA1 or ATP10A
   Evidence: PMID 9070263, 11355874, 25947375 Closed in the default model.

3845. Transport of 1-Eicosenoylglycerophosphocholine (Delta 11) , Sn1-Lpc (20:1), Vescicular, EC 3.6.3.44, 3.6.3.1
   1-Eicosenoylglycerophosphocholine (Delta 11) ,Sn1-Lpc (20:1) [extracellular] → 1-Eicosenoylglycerophosphocholine (Delta 11) ,Sn1-Lpc (20:1) [cytosol]
   Evidence: PMID 10856719 Closed in the default model.

3846. Transport of 1-Dihomo-Linolenoylglycerophosphocholine (20:3, Delta 8, 11, 14), Lysopc A C20:3, EC 3.6.3.44, 3.6.3.1
   ATP [cytosol] + H2O [cytosol] + 1-Dihomo-Linolenoylglycerophosphocholine (20:3, Delta 8, 11, 14), Lysopc A C20:3 [cytosol] → ADP [cytosol] + H+ [cytosol] + Pi [cytosol] + 1-Dihomo-Linolenoylglycerophosphocholine (20:3, Delta 8, 11, 14), Lysopc A C20:3 [extracellular]
   Genes: ABCB4 or ATP8B1 or ATP8B2 or ABCA1 or ATP10A
   Evidence: PMID 9070263, 11355874, 25947375 Closed in the default model.

3847. Transport of 1-Dihomo-Linolenoylglycerophosphocholine (20:3, Delta 8, 11, 14), Lysopc A C20:3, Vescicular, EC 3.6.3.44, 3.6.3.1
   1-Dihomo-Linolenoylglycerophosphocholine (20:3, Delta 8, 11, 14), Lysopc A C20:3 [extracellular] → 1-Dihomo-Linolenoylglycerophosphocholine (20:3, Delta 8, 11, 14), Lysopc A C20:3 [cytosol]
   Evidence: PMID 10856719 Closed in the default model.

3848. Transport of 1-Eicosatetraenoylglycerophosphocholine (Delta 8, 11, 14, 17), Sn1-Lpc (20:4), EC 3.6.3.44, 3.6.3.1
   ATP [cytosol] + H2O [cytosol] + 1-Eicosatetraenoylglycerophosphocholine (Delta 8, 11, 14, 17), Sn1-Lpc (20:4) [cytosol] → ADP [cytosol] + H+ [cytosol] + Pi [cytosol] + 1-Eicosatetraenoylglycerophosphocholine (Delta 8, 11, 14, 17), Sn1-Lpc (20:4) [extracellular]
   Genes: ABCB4 or ATP8B1 or ATP8B2 or ABCA1 or ATP10A
   Evidence: PMID 9070263, 11355874, 25947375 Closed in the default model.

3849. Transport of 1-Eicosatetraenoylglycerophosphocholine (Delta 8, 11, 14, 17), Sn1-Lpc (20:4), Vescicular, EC 3.6.3.44, 3.6.3.1
   1-Eicosatetraenoylglycerophosphocholine (Delta 8, 11, 14, 17), Sn1-Lpc (20:4) [extracellular] → 1-Eicosatetraenoylglycerophosphocholine (Delta 8, 11, 14, 17), Sn1-Lpc (20:4) [cytosol]
   Evidence: PMID 10856719 Closed in the default model.

3850. Transport of 1-Eicosapentenoylglycerophosphocholine (Delta 5, 8, 11, 14, 17), Sn1-Lpc (20:5), EC 3.6.3.44, 3.6.3.1
   ATP [cytosol] + H2O [cytosol] + 1-Eicosapentenoylglycerophosphocholine (Delta 5, 8, 11, 14, 17), Sn1-Lpc (20:5) [cytosol] → ADP [cytosol] + H+ [cytosol] + Pi [cytosol] + 1-Eicosapentenoylglycerophosphocholine (Delta 5, 8, 11, 14, 17), Sn1-Lpc (20:5) [extracellular]
   Genes: ABCB4 or ATP8B1 or ATP8B2 or ABCA1 or ATP10A
   Evidence: PMID 9070263, 11355874, 25947375 Closed in the default model.

3851. Transport of 1-Eicosapentenoylglycerophosphocholine (Delta 5, 8, 11, 14, 17), Sn1-Lpc (20:5), Vescicular, EC 3.6.3.44, 3.6.3.1
   1-Eicosapentenoylglycerophosphocholine (Delta 5, 8, 11, 14, 17), Sn1-Lpc (20:5) [extracellular] → 1-Eicosapentenoylglycerophosphocholine (Delta 5, 8, 11, 14, 17), Sn1-Lpc (20:5) [cytosol]
   Evidence: PMID 10856719 Closed in the default model.

3852. Transport of 1-Docosatetraenoylglycerophosphocholine (Delta 7, 10, 13, 16), Sn1-Lpc (22:4), EC 3.6.3.44, 3.6.3.1
   ATP [cytosol] + H2O [cytosol] + 1-Docosatetraenoylglycerophosphocholine (Delta 7, 10, 13, 16), Sn1-Lpc (22:4) [cytosol] → ADP [cytosol] + H+ [cytosol] + Pi [cytosol] + 1-Docosatetraenoylglycerophosphocholine (Delta 7, 10, 13, 16), Sn1-Lpc (22:4) [extracellular]
   Genes: ABCB4 or ATP8B1 or ATP8B2 or ABCA1 or ATP10A
   Evidence: PMID 9070263, 11355874, 25947375 Closed in the default model.

3853. Transport of 1-Docosatetraenoylglycerophosphocholine (Delta 7, 10, 13, 16), Sn1-Lpc (22:4), Vescicular, EC 3.6.3.44, 3.6.3.1
   1-Docosatetraenoylglycerophosphocholine (Delta 7, 10, 13, 16), Sn1-Lpc (22:4) [extracellular] → 1-Docosatetraenoylglycerophosphocholine (Delta 7, 10, 13, 16), Sn1-Lpc (22:4) [cytosol]
   Evidence: PMID 10856719 Closed in the default model.

3854. Transport of 1-Docosapentenoylglycerophosphocholine (Delta 7, 10, 13, 16, 19), Sn1-Lpc (22:5)-W3, EC 3.6.3.44, 3.6.3.1
   ATP [cytosol] + H2O [cytosol] + 1-Docosapentenoylglycerophosphocholine (Delta 7, 10, 13, 16, 19), Sn1-Lpc (22:5)-W3 [cytosol] → ADP [cytosol] + H+ [cytosol] + Pi [cytosol] + 1-Docosapentenoylglycerophosphocholine (Delta 7, 10, 13, 16, 19), Sn1-Lpc (22:5)-W3 [extracellular]
   Genes: ABCB4 or ATP8B1 or ATP8B2 or ABCA1 or ATP10A
   Evidence: PMID 9070263, 11355874, 25947375 Closed in the default model.

3855. Transport of 1-Docosapentenoylglycerophosphocholine (Delta 7, 10, 13, 16, 19), Sn1-Lpc (22:5)-W3, Vescicular, EC 3.6.3.44, 3.6.3.1
   1-Docosapentenoylglycerophosphocholine (Delta 7, 10, 13, 16, 19), Sn1-Lpc (22:5)-W3 [extracellular] → 1-Docosapentenoylglycerophosphocholine (Delta 7, 10, 13, 16, 19), Sn1-Lpc (22:5)-W3 [cytosol]
   Evidence: PMID 10856719 Closed in the default model.

3856. Transport of 1-Docosapentenoylglycerophosphocholine (Delta 4, 7, 10, 13, 16), Sn1-Lpc (22:5)-W6, EC 3.6.3.44, 3.6.3.1
   ATP [cytosol] + H2O [cytosol] + 1-Docosapentenoylglycerophosphocholine (Delta 4, 7, 10, 13, 16), Sn1-Lpc (22:5)-W6 [cytosol] → ADP [cytosol] + H+ [cytosol] + Pi [cytosol] + 1-Docosapentenoylglycerophosphocholine (Delta 4, 7, 10, 13, 16), Sn1-Lpc (22:5)-W6 [extracellular]
   Genes: ABCB4 or ATP8B1 or ATP8B2 or ABCA1 or ATP10A
   Evidence: PMID 9070263, 11355874, 25947375 Closed in the default model.

3857. Transport of 1-Docosapentenoylglycerophosphocholine (Delta 4, 7, 10, 13, 16), Sn1-Lpc (22:5)-W6, Vescicular, EC 3.6.3.44, 3.6.3.1
   1-Docosapentenoylglycerophosphocholine (Delta 4, 7, 10, 13, 16), Sn1-Lpc (22:5)-W6 [extracellular] → 1-Docosapentenoylglycerophosphocholine (Delta 4, 7, 10, 13, 16), Sn1-Lpc (22:5)-W6 [cytosol]
   Evidence: PMID 10856719 Closed in the default model.

3858. Transport of 1-Lignocericylglycerophosphocholine (24:0), Lysopc A C24, EC 3.6.3.44, 3.6.3.1
   ATP [cytosol] + H2O [cytosol] + 1-Lignocericylglycerophosphocholine (24:0), Lysopc A C24 [cytosol] → ADP [cytosol] + H+ [cytosol] + Pi [cytosol] + 1-Lignocericylglycerophosphocholine (24:0), Lysopc A C24 [extracellular]
   Genes: ABCB4 or ATP8B1 or ATP8B2 or ABCA1 or ATP10A
   Evidence: PMID 9070263, 11355874, 25947375 Closed in the default model.

3859. Transport of 1-Lignocericylglycerophosphocholine (24:0), Lysopc A C24, Vescicular, EC 3.6.3.44, 3.6.3.1
   1-Lignocericylglycerophosphocholine (24:0), Lysopc A C24 [extracellular] → 1-Lignocericylglycerophosphocholine (24:0), Lysopc A C24 [cytosol]
   Evidence: PMID 10856719 Closed in the default model.

3860. Transport of 1-Oleoylglycerophosphocholine (Delta 9), EC 3.6.3.44, 3.6.3.1
   ATP [cytosol] + H2O [cytosol] + 1-Oleoylglycerophosphocholine (Delta 9) [cytosol] → ADP [cytosol] + H+ [cytosol] + Pi [cytosol] + 1-Oleoylglycerophosphocholine (Delta 9) [extracellular]
   Genes: ABCB4 or ATP8B1 or ATP8B2 or ABCA1 or ATP10A
   Evidence: PMID 9070263, 11355874, 25947375 Closed in the default model.

3861. Transport of 1-Oleoylglycerophosphocholine (Delta 9), Vescicular, EC 3.6.3.44, 3.6.3.1
   1-Oleoylglycerophosphocholine (Delta 9) [extracellular] → 1-Oleoylglycerophosphocholine (Delta 9) [cytosol]
   Evidence: PMID 10856719 Closed in the default model.

3862. Transport of 1-Palmitoleoylglycerophosphocholine (Delta 9), EC 3.6.3.44, 3.6.3.1
   ATP [cytosol] + H2O [cytosol] + 1-Palmitoleoylglycerophosphocholine (Delta 9) [cytosol] → ADP [cytosol] + H+ [cytosol] + Pi [cytosol] + 1-Palmitoleoylglycerophosphocholine (Delta 9) [extracellular]
   Genes: ABCB4 or ATP8B1 or ATP8B2 or ABCA1 or ATP10A
   Evidence: PMID 9070263, 11355874, 25947375 Closed in the default model.

3863. Transport of 1-Palmitoleoylglycerophosphocholine (Delta 9), Vescicular, EC 3.6.3.44, 3.6.3.1
   1-Palmitoleoylglycerophosphocholine (Delta 9) [extracellular] → 1-Palmitoleoylglycerophosphocholine (Delta 9) [cytosol]
   Evidence: PMID 10856719 Closed in the default model.

3864. Transport of 1-Stearoylglycerophosphocholine, EC 3.6.3.44, 3.6.3.1
   ATP [cytosol] + H2O [cytosol] + 1-Stearoylglycerophosphocholine [cytosol] → ADP [cytosol] + H+ [cytosol] + Pi [cytosol] + 1-Stearoylglycerophosphocholine [extracellular]
   Genes: ABCB4 or ATP8B1 or ATP8B2 or ABCA1 or ATP10A
   Evidence: PMID 9070263, 11355874, 25947375 Closed in the default model.

3865. Transport of 1-Stearoylglycerophosphocholine, Vescicular, EC 3.6.3.44, 3.6.3.1
   1-Stearoylglycerophosphocholine [extracellular] → 1-Stearoylglycerophosphocholine [cytosol]
   Evidence: PMID 10856719 Closed in the default model.

3866. Transport of 1-Didecanoylglycerophosphoethanolamine (C12:0 Pe), EC 3.6.3.1
   ATP [cytosol] + H2O [cytosol] + 1-Didecanoylglycerophosphoethanolamine (C12:0 Pe) [cytosol] → ADP [cytosol] + H+ [cytosol] + Pi [cytosol] + 1-Didecanoylglycerophosphoethanolamine (C12:0 Pe) [extracellular]
   Genes: ATP11A or ATP11C
   Evidence: PMID 25947375 Closed in the default model.

3867. Transport of 1-Didecanoylglycerophosphoethanolamine (C12:0 Pe), Vescicular, EC 3.6.3.44, 3.6.3.1
   1-Didecanoylglycerophosphoethanolamine (C12:0 Pe) [extracellular] → 1-Didecanoylglycerophosphoethanolamine (C12:0 Pe) [cytosol]
   Evidence: PMID 10856719 Closed in the default model.

3868. Transport of 1-Tridecanoylglycerophosphoethanolamine (C13:0 Pe), EC 3.6.3.1
   ATP [cytosol] + H2O [cytosol] + 1-Tridecanoylglycerophosphoethanolamine (C13:0 Pe) [cytosol] → ADP [cytosol] + H+ [cytosol] + Pi [cytosol] + 1-Tridecanoylglycerophosphoethanolamine (C13:0 Pe) [extracellular]
   Genes: ATP11A or ATP11C
   Evidence: PMID 25947375 Closed in the default model.

3869. Transport of 1-Tridecanoylglycerophosphoethanolamine (C13:0 Pe), Vescicular, EC 3.6.3.44, 3.6.3.1
   1-Tridecanoylglycerophosphoethanolamine (C13:0 Pe) [extracellular] → 1-Tridecanoylglycerophosphoethanolamine (C13:0 Pe) [cytosol]
   Evidence: PMID 10856719 Closed in the default model.

3870. Transport of 1-Myristoylglycerophosphoethanolamine (C14:0 Pe), EC 3.6.3.1
   ATP [cytosol] + H2O [cytosol] + 1-Myristoylglycerophosphoethanolamine (C14:0 Pe) [cytosol] → ADP [cytosol] + H+ [cytosol] + Pi [cytosol] + 1-Myristoylglycerophosphoethanolamine (C14:0 Pe) [extracellular]
   Genes: ATP11A or ATP11C
   Evidence: PMID 25947375 Closed in the default model.

3871. Transport of 1-Myristoylglycerophosphoethanolamine (C14:0 Pe), Vescicular, EC 3.6.3.44, 3.6.3.1
   1-Myristoylglycerophosphoethanolamine (C14:0 Pe) [extracellular] → 1-Myristoylglycerophosphoethanolamine (C14:0 Pe) [cytosol]
   Evidence: PMID 10856719 Closed in the default model.

3872. Transport of 1-Pentadecanoylglycerophosphoethanolamine (C15:0 Pe), EC 3.6.3.1
   ATP [cytosol] + H2O [cytosol] + 1-Pentadecanoylglycerophosphoethanolamine (C15:0 Pe) [cytosol] → ADP [cytosol] + H+ [cytosol] + Pi [cytosol] + 1-Pentadecanoylglycerophosphoethanolamine (C15:0 Pe) [extracellular]
   Genes: ATP11A or ATP11C
   Evidence: PMID 25947375 Closed in the default model.

3873. Transport of 1-Pentadecanoylglycerophosphoethanolamine (C15:0 Pe), Vescicular, EC 3.6.3.44, 3.6.3.1
   1-Pentadecanoylglycerophosphoethanolamine (C15:0 Pe) [extracellular] → 1-Pentadecanoylglycerophosphoethanolamine (C15:0 Pe) [cytosol]
   Evidence: PMID 10856719 Closed in the default model.

3874. Transport of 1-Hexadecenoylglycerophosphoethanolamine (C16:1 Pe, Delta 9), EC 3.6.3.1
   ATP [cytosol] + H2O [cytosol] + 1-Hexadecenoylglycerophosphoethanolamine (C16:1 Pe, Delta 9) [cytosol] → ADP [cytosol] + H+ [cytosol] + Pi [cytosol] + 1-Hexadecenoylglycerophosphoethanolamine (C16:1 Pe, Delta 9) [extracellular]
   Genes: ATP11A or ATP11C
   Evidence: PMID 25947375 Closed in the default model.

3875. Transport of 1-Hexadecenoylglycerophosphoethanolamine (C16:1 Pe, Delta 9), Vescicular, EC 3.6.3.44, 3.6.3.1
   1-Hexadecenoylglycerophosphoethanolamine (C16:1 Pe, Delta 9) [extracellular] → 1-Hexadecenoylglycerophosphoethanolamine (C16:1 Pe, Delta 9) [cytosol]
   Evidence: PMID 10856719 Closed in the default model.

3876. Transport of 1-Heptadecanoylglycerophosphoethanolamine (C17:0 Pe), EC 3.6.3.1
   ATP [cytosol] + H2O [cytosol] + 1-Heptadecanoylglycerophosphoethanolamine (C17:0 Pe) [cytosol] → ADP [cytosol] + H+ [cytosol] + Pi [cytosol] + 1-Heptadecanoylglycerophosphoethanolamine (C17:0 Pe) [extracellular]
   Genes: ATP11A or ATP11C
   Evidence: PMID 25947375 Closed in the default model.

3877. Transport of 1-Heptadecanoylglycerophosphoethanolamine (C17:0 Pe), Vescicular, EC 3.6.3.44, 3.6.3.1
   1-Heptadecanoylglycerophosphoethanolamine (C17:0 Pe) [extracellular] → 1-Heptadecanoylglycerophosphoethanolamine (C17:0 Pe) [cytosol]
   Evidence: PMID 10856719 Closed in the default model.

3878. 1-Eicosatrienoylglycerophosphoethanolamine (Delta 11, 14, 17), Lpe (20:3), EC 3.6.3.1
   ATP [cytosol] + H2O [cytosol] + 1-Eicosatrienoylglycerophosphoethanolamine (Delta 11, 14, 17), Lpe (20:3) [cytosol] → ADP [cytosol] + H+ [cytosol] + Pi [cytosol] + 1-Eicosatrienoylglycerophosphoethanolamine (Delta 11, 14, 17), Lpe (20:3) [extracellular]
   Genes: ATP11A or ATP11C
   Evidence: PMID 25947375 Closed in the default model.

3879. 1-Eicosatrienoylglycerophosphoethanolamine (Delta 11, 14, 17), Lpe (20:3), Vescicular, EC 3.6.3.44, 3.6.3.1
   1-Eicosatrienoylglycerophosphoethanolamine (Delta 11, 14, 17), Lpe (20:3) [extracellular] → 1-Eicosatrienoylglycerophosphoethanolamine (Delta 11, 14, 17), Lpe (20:3) [cytosol]
   Evidence: PMID 10856719 Closed in the default model.

3880. Transport of 1-Docosahexenoylglyceroethanolamine (Delta 4, 7, 10, 13, 16, 19), Lpe (22:6), EC 3.6.3.1
   ATP [cytosol] + H2O [cytosol] + 1-Docosahexenoylglyceroethanolamine (Delta 4, 7, 10, 13, 16, 19), Lpe (22:6) [cytosol] → ADP [cytosol] + H+ [cytosol] + Pi [cytosol] + 1-Docosahexenoylglyceroethanolamine (Delta 4, 7, 10, 13, 16, 19), Lpe (22:6) [extracellular]
   Genes: ATP11A or ATP11C
   Evidence: PMID 25947375 Closed in the default model.

3881. Transport of 1-Docosahexenoylglyceroethanolamine (Delta 4, 7, 10, 13, 16, 19), Lpe (22:6), Vescicular, EC 3.6.3.44, 3.6.3.1
   1-Docosahexenoylglyceroethanolamine (Delta 4, 7, 10, 13, 16, 19), Lpe (22:6) [extracellular] → 1-Docosahexenoylglyceroethanolamine (Delta 4, 7, 10, 13, 16, 19), Lpe (22:6) [cytosol]
   Evidence: PMID 10856719 Closed in the default model.

3882. Transport of 2-Linoleoylglycerophosphoethanolamine, EC 3.6.3.1
   ATP [cytosol] + H2O [cytosol] + 2-Linoleoylglycerophosphoethanolamine [cytosol] → ADP [cytosol] + H+ [cytosol] + Pi [cytosol] + 2-Linoleoylglycerophosphoethanolamine [extracellular]
   Genes: ATP11A or ATP11C
   Evidence: PMID 25947375 Closed in the default model.

3883. Transport of 2-Linoleoylglycerophosphoethanolamine, Vescicular, EC 3.6.3.44, 3.6.3.1
   2-Linoleoylglycerophosphoethanolamine [extracellular] → 2-Linoleoylglycerophosphoethanolamine [cytosol]
   Evidence: PMID 10856719 Closed in the default model.

3884. Transport of 1-Arachidonoyl-Sn-Glycero-3-Phosphoethanolamine, EC 3.6.3.1
   ATP [cytosol] + H2O [cytosol] + 1-Arachidonoyl-Sn-Glycero-3-Phosphoethanolamine [cytosol] → ADP [cytosol] + H+ [cytosol] + Pi [cytosol] + 1-Arachidonoyl-Sn-Glycero-3-Phosphoethanolamine [extracellular]
   Genes: ATP11A or ATP11C
   Evidence: PMID 25947375 Closed in the default model.

3885. Transport of 1-Arachidonoyl-Sn-Glycero-3-Phosphoethanolamine, Vescicular, EC 3.6.3.44, 3.6.3.1
   1-Arachidonoyl-Sn-Glycero-3-Phosphoethanolamine [extracellular] → 1-Arachidonoyl-Sn-Glycero-3-Phosphoethanolamine [cytosol]
   Evidence: PMID 10856719 Closed in the default model.

3886. Transport of 1-Dihomo-Linolenoylglycerophosphoethanolamine (20:3, Delta 8, 11, 14), EC 3.6.3.1
   ATP [cytosol] + H2O [cytosol] + 1-Dihomo-Linolenoylglycerophosphoethanolamine (20:3, Delta 8, 11, 14) [cytosol] → ADP [cytosol] + H+ [cytosol] + Pi [cytosol] + 1-Dihomo-Linolenoylglycerophosphoethanolamine (20:3, Delta 8, 11, 14) [extracellular]
   Genes: ATP11A or ATP11C
   Evidence: PMID 25947375 Closed in the default model.

3887. Transport of 1-Dihomo-Linolenoylglycerophosphoethanolamine (20:3, Delta 8, 11, 14), Vescicular, EC 3.6.3.44, 3.6.3.1
   1-Dihomo-Linolenoylglycerophosphoethanolamine (20:3, Delta 8, 11, 14) [extracellular] → 1-Dihomo-Linolenoylglycerophosphoethanolamine (20:3, Delta 8, 11, 14) [cytosol]
   Evidence: PMID 10856719 Closed in the default model.

3888. Transport of 1-Linoleoylglycerophosphoethanolamine (Delta 9, 12), EC 3.6.3.1
   ATP [cytosol] + H2O [cytosol] + 1-Linoleoylglycerophosphoethanolamine (Delta 9,12) [cytosol] → ADP [cytosol] + H+ [cytosol] + Pi [cytosol] + 1-Linoleoylglycerophosphoethanolamine (Delta 9,12) [extracellular]
   Genes: ATP11A or ATP11C
   Evidence: PMID 25947375 Closed in the default model.

3889. Transport of 1-Linoleoylglycerophosphoethanolamine (Delta 9, 12), Vescicular, EC 3.6.3.44, 3.6.3.1
   1-Linoleoylglycerophosphoethanolamine (Delta 9,12) [extracellular] → 1-Linoleoylglycerophosphoethanolamine (Delta 9,12) [cytosol]
   Evidence: PMID 10856719 Closed in the default model.

3890. Transport of 1-Palmitoylglycerophosphoethanolamine, EC 3.6.3.1
   ATP [cytosol] + H2O [cytosol] + 1-Palmitoylglycerophosphoethanolamine [cytosol] → ADP [cytosol] + H+ [cytosol] + Pi [cytosol] + 1-Palmitoylglycerophosphoethanolamine [extracellular]
   Genes: ATP11A or ATP11C
   Evidence: PMID 25947375 Closed in the default model.

3891. Transport of 1-Palmitoylglycerophosphoethanolamine, Vescicular, EC 3.6.3.1
   1-Palmitoylglycerophosphoethanolamine [extracellular] → 1-Palmitoylglycerophosphoethanolamine [cytosol]
   Evidence: PMID 10856719 Closed in the default model.

3892. Transport of 1-Oleoylglycerophosphoethanolamine (Delta 9), EC 3.6.3.1
   ATP [cytosol] + H2O [cytosol] + 1-Oleoylglycerophosphoethanolamine (Delta 9) [cytosol] → ADP [cytosol] + H+ [cytosol] + Pi [cytosol] + 1-Oleoylglycerophosphoethanolamine (Delta 9) [extracellular]
   Genes: ATP11A or ATP11C
   Evidence: PMID 25947375 Closed in the default model.

3893. Transport of 1-Oleoylglycerophosphoethanolamine (Delta 9), Vescicular, EC 3.6.3.1
   1-Oleoylglycerophosphoethanolamine (Delta 9) [extracellular] → 1-Oleoylglycerophosphoethanolamine (Delta 9) [cytosol]
   Evidence: PMID 10856719 Closed in the default model.

3894. Transport of 1-Palmitoylglycerophosphocholine, EC 3.6.3.44, 3.6.3.1
   ATP [cytosol] + H2O [cytosol] + 1-Palmitoylglycerophosphocholine [cytosol] → ADP [cytosol] + H+ [cytosol] + Pi [cytosol] + 1-Palmitoylglycerophosphocholine [extracellular]
   Genes: ABCB4 or ATP8B1 or ATP8B2 or ABCA1 or ATP10A
   Evidence: PMID 9070263, 11355874, 25947375 Closed in the default model.

3895. Transport of 1-Palmitoylglycerophosphocholine, Vescicular, EC 3.6.3.44, 3.6.3.1
   1-Palmitoylglycerophosphocholine [extracellular] → 1-Palmitoylglycerophosphocholine [cytosol]
   Evidence: PMID 10856719 Closed in the default model.

3896. Transport of 1-Stearoylglycerophosphoethanolamine, EC 3.6.3.1
   ATP [cytosol] + H2O [cytosol] + 1-Stearoylglycerophosphoethanolamine [cytosol] → ADP [cytosol] + H+ [cytosol] + Pi [cytosol] + 1-Stearoylglycerophosphoethanolamine [extracellular]
   Genes: ATP11A or ATP11C
   Evidence: PMID 25947375 Closed in the default model.

3897. Transport of 1-Stearoylglycerophosphoethanolamine, Vescicular, EC 3.6.3.1
   1-Stearoylglycerophosphoethanolamine [extracellular] → 1-Stearoylglycerophosphoethanolamine [cytosol]
   Evidence: PMID 10856719 Closed in the default model.

3898. Transport of Sphingomyelin (D18:0/24:1)
   Sm (D18:0/24:1), Sphingomyelin [cytosol] → Sm (D18:0/24:1), Sphingomyelin [extracellular] Closed in the default model.

3899. Transport of Sphingomyelin (D18:0/24:1) Vescicular Transport, EC 3.6.3.1
   Sm (D18:0/24:1), Sphingomyelin [extracellular] → Sm (D18:0/24:1), Sphingomyelin [cytosol]
   Evidence: PMID 11581500, 10856719 Closed in the default model.

3900. Transport of Sphingomyelin (D18:0/24:1), Active Transport, EC 3.6.3.44
   ATP [cytosol] + H2O [cytosol] + Sm (D18:0/24:1), Sphingomyelin [cytosol] → ADP [cytosol] + H+ [cytosol] + Pi [cytosol] + Sm (D18:0/24:1), Sphingomyelin [extracellular]
   Genes: ABCB1 or ABCC1 Closed in the default model.

3901. Transport of Sphingomyelin (D18:1/14:0)
   Sm (D18:1/14:0), Sphingomyelin [cytosol] → Sm (D18:1/14:0), Sphingomyelin [extracellular] Closed in the default model.

3902. Transport of Sphingomyelin (D18:1/14:0), Vescicular Transport, EC 3.6.3.1
   Sm (D18:1/14:0), Sphingomyelin [extracellular] → Sm (D18:1/14:0), Sphingomyelin [cytosol]
   Evidence: PMID 11581500, 10856719 Closed in the default model.

3903. Transport of Sphingomyelin (D18:1/14:0), Active Transport, EC 3.6.3.44
   ATP [cytosol] + H2O [cytosol] + Sm (D18:1/14:0), Sphingomyelin [cytosol] → ADP [cytosol] + H+ [cytosol] + Pi [cytosol] + Sm (D18:1/14:0), Sphingomyelin [extracellular]
   Genes: ABCB1 or ABCC1 Closed in the default model.

3904. Transport of Sphingomyelin (D18:1/15:0)
   Sm (D18:1/15:0), Sphingomyelin [cytosol] → Sm (D18:1/15:0), Sphingomyelin [extracellular] Closed in the default model.

3905. Transport of Sphingomyelin (D18:1/15:0), Vescicular Transport, EC 3.6.3.1
   Sm (D18:1/15:0), Sphingomyelin [extracellular] → Sm (D18:1/15:0), Sphingomyelin [cytosol]
   Evidence: PMID 11581500, 10856719 Closed in the default model.

3906. Transport of Sphingomyelin (D18:1/15:0), Active Transport, EC 3.6.3.44
   ATP [cytosol] + H2O [cytosol] + Sm (D18:1/15:0), Sphingomyelin [cytosol] → ADP [cytosol] + H+ [cytosol] + Pi [cytosol] + Sm (D18:1/15:0), Sphingomyelin [extracellular]
   Genes: ABCB1 or ABCC1 Closed in the default model.

3907. Transport of Sphingomyelin (D18:1/16:0)
   Sm (D18:1/16:0), Sphingomyelin [cytosol] → Sm (D18:1/16:0), Sphingomyelin [extracellular] Closed in the default model.

3908. Transport of Sphingomyelin (D18:1/16:0), Vescicular Transport, EC 3.6.3.1
   Sm (D18:1/16:0), Sphingomyelin [extracellular] → Sm (D18:1/16:0), Sphingomyelin [cytosol]
   Evidence: PMID 11581500, 10856719 Closed in the default model.

3909. Transport of Sphingomyelin (D18:1/16:0), Active Transport, EC 3.6.3.44
   ATP [cytosol] + H2O [cytosol] + Sm (D18:1/16:0), Sphingomyelin [cytosol] → ADP [cytosol] + H+ [cytosol] + Pi [cytosol] + Sm (D18:1/16:0), Sphingomyelin [extracellular]
   Genes: ABCB1 or ABCC1 Closed in the default model.

3910. Transport of Sphingomyelin (D18:1/16:1)
   Sm (D18:1/16:1), Sphingomyelin [cytosol] → Sm (D18:1/16:1), Sphingomyelin [extracellular] Closed in the default model.

3911. Transport of Sphingomyelin (D18:1/16:1), Vescicular Transport, EC 3.6.3.1
   Sm (D18:1/16:1), Sphingomyelin [extracellular] → Sm (D18:1/16:1), Sphingomyelin [cytosol]
   Evidence: PMID 11581500, 10856719 Closed in the default model.

3912. Transport of Sphingomyelin (D18:1/16:1), Active Transport, EC 3.6.3.44
   ATP [cytosol] + H2O [cytosol] + Sm (D18:1/16:1), Sphingomyelin [cytosol] → ADP [cytosol] + H+ [cytosol] + Pi [cytosol] + Sm (D18:1/16:1), Sphingomyelin [extracellular]
   Genes: ABCB1 or ABCC1 Closed in the default model.

3913. Transport of Sphingomyelin (D18:1/17:0), EC 2.3.1.13
   Sm (D18:1/17:0), Sphingomyelin [cytosol] → Sm (D18:1/17:0), Sphingomyelin [extracellular] Closed in the default model.

Subsystem: Transport reactions